# Biosynthesis of secondary metabolites - Ruminococcus sp. FMB-CY1
KEGG pathway ruc01110
Organism: Ruminococcus sp. FMB-CY1 (Prokaryotes > Bacteria > Clostridia > Ruminococcus)
Projected from a reference pathway through KEGG orthologs, so not all of it need apply to this organism.
Only part of this genome's gene assignments is listed here.
Class: Pathway map

[Valine/isoleucine biosynthesis, pyruvate => valine / 2-oxobutanoate => isoleucine (module M00019, complete in this genome)]
(1) Pyruvate <=> (S)-2-Acetolactate. (S)-2-Acetolactate + CO2 <=> 2 Pyruvate (R00226, EC 2.2.1.6). Catalysed by acetolactate synthase I/II/III large subunit: ilvB (LCN94_00510), ilvB (LCN94_02475); acetolactate synthase I/III small subunit: ilvN (LCN94_02480).
(2) (S)-2-Acetolactate <=> 3-Hydroxy-3-methyl-2-oxobutanoic acid (R05071, EC 1.1.1.86). Catalysed by ketol-acid reductoisomerase: ilvC (LCN94_02485).
(3) 3-Hydroxy-3-methyl-2-oxobutanoic acid <=> (R)-2,3-Dihydroxy-3-methylbutanoate. (R)-2,3-Dihydroxy-3-methylbutanoate + NADP+ <=> 3-Hydroxy-3-methyl-2-oxobutanoic acid + NADPH + H+ (R04440, EC 1.1.1.86). Catalysed by ketol-acid reductoisomerase: ilvC.
* Alternative to steps 2-3: (S)-2-Acetolactate => (R)-2,3-Dihydroxy-3-methylbutanoate. (R)-2,3-Dihydroxy-3-methylbutanoate + NADP+ <=> (S)-2-Acetolactate + NADPH + H+ (R04439, EC 1.1.1.86). Catalysed by ketol-acid reductoisomerase: ilvC.
(4) (R)-2,3-Dihydroxy-3-methylbutanoate <=> 3-Methyl-2-oxobutanoic acid. (R)-2,3-Dihydroxy-3-methylbutanoate <=> 3-Methyl-2-oxobutanoic acid + H2O (R04441, EC 4.2.1.9). Catalysed by dihydroxy-acid dehydratase: ilvD (LCN94_09055).
(5) 3-Methyl-2-oxobutanoic acid <=> L-Valine. L-Valine + 2-Oxoglutarate <=> 3-Methyl-2-oxobutanoic acid + L-Glutamate (R01214, EC 2.6.1.42). Catalysed by branched-chain amino acid aminotransferase: LCN94_03070.
(6) New starting compound: 2-Oxobutanoate <=> (S)-2-Aceto-2-hydroxybutanoate. Pyruvate + 2-Oxobutanoate <=> (S)-2-Aceto-2-hydroxybutanoate + CO2 (R08648, EC 2.2.1.6). Catalysed by acetolactate synthase I/II/III large subunit: ilvB; acetolactate synthase I/III small subunit: ilvN.
(7) (S)-2-Aceto-2-hydroxybutanoate <=> (R)-3-Hydroxy-3-methyl-2-oxopentanoate (R05069, EC 1.1.1.86). Catalysed by ketol-acid reductoisomerase: ilvC.
(8) (R)-3-Hydroxy-3-methyl-2-oxopentanoate <=> (R)-2,3-Dihydroxy-3-methylpentanoate. (R)-2,3-Dihydroxy-3-methylpentanoate + NADP+ <=> (R)-3-Hydroxy-3-methyl-2-oxopentanoate + NADPH + H+ (R05068, EC 1.1.1.86). Catalysed by ketol-acid reductoisomerase: ilvC.
(9) (R)-2,3-Dihydroxy-3-methylpentanoate <=> (S)-3-Methyl-2-oxopentanoic acid. (R)-2,3-Dihydroxy-3-methylpentanoate <=> (S)-3-Methyl-2-oxopentanoic acid + H2O (R05070, EC 4.2.1.9). Catalysed by dihydroxy-acid dehydratase: ilvD.
(10) (S)-3-Methyl-2-oxopentanoic acid <=> L-Isoleucine. L-Isoleucine + 2-Oxoglutarate <=> (S)-3-Methyl-2-oxopentanoic acid + L-Glutamate (R02199, EC 2.6.1.42). Catalysed by branched-chain amino acid aminotransferase: LCN94_03070.

[Histidine biosynthesis, PRPP => histidine (module M00026, complete in this genome)]
(1) 5-Phospho-alpha-D-ribose 1-diphosphate <=> 1-(5-Phospho-D-ribosyl)-ATP. 1-(5-Phospho-D-ribosyl)-ATP + Diphosphate <=> ATP + 5-Phospho-alpha-D-ribose 1-diphosphate (R01071, EC 2.4.2.17). Catalysed by ATP phosphoribosyltransferase: hisG (LCN94_06160); ATP phosphoribosyltransferase regulatory subunit: hisZ (LCN94_06165).
(2) 1-(5-Phospho-D-ribosyl)-ATP <=> Phosphoribosyl-AMP. 1-(5-Phospho-D-ribosyl)-ATP + H2O <=> Phosphoribosyl-AMP + Diphosphate (R04035, EC 3.6.1.31). Catalysed by phosphoribosyl-ATP pyrophosphohydrolase: hisE (LCN94_06135).
(3) Phosphoribosyl-AMP <=> 5-(5-Phospho-D-ribosylaminoformimino)-1-(5-phosphoribosyl)-imidazole-4-carboxamide. Phosphoribosyl-AMP + H2O <=> 5-(5-Phospho-D-ribosylaminoformimino)-1-(5-phosphoribosyl)-imidazole-4-carboxamide (R04037, EC 3.5.4.19). Catalysed by phosphoribosyl-AMP cyclohydrolase: hisI (LCN94_06140).
(4) 5-(5-Phospho-D-ribosylaminoformimino)-1-(5-phosphoribosyl)-imidazole-4-carboxamide <=> N-(5'-Phospho-D-1'-ribulosylformimino)-5-amino-1-(5''-phospho-D-ribosyl)-4-imidazolecarboxamide (R04640, EC 5.3.1.16). Catalysed by phosphoribosylformimino-5-aminoimidazole carboxamide ribotide isomerase: hisA (LCN94_06145).
(5) N-(5'-Phospho-D-1'-ribulosylformimino)-5-amino-1-(5''-phospho-D-ribosyl)-4-imidazolecarboxamide <=> D-erythro-1-(Imidazol-4-yl)glycerol 3-phosphate. N-(5'-Phospho-D-1'-ribulosylformimino)-5-amino-1-(5''-phospho-D-ribosyl)-4-imidazolecarboxamide + L-Glutamine <=> D-erythro-1-(Imidazol-4-yl)glycerol 3-phosphate + 1-(5'-Phosphoribosyl)-5-amino-4-imidazolecarboxamide + L-Glutamate (R04558, EC 4.3.2.10). Catalysed by imidazole glycerol-phosphate synthase subunit HisF: hisF (LCN94_04365); imidazole glycerol-phosphate synthase subunit HisH: hisH (LCN94_04370).
(6) D-erythro-1-(Imidazol-4-yl)glycerol 3-phosphate <=> 3-(Imidazol-4-yl)-2-oxopropyl phosphate. D-erythro-1-(Imidazol-4-yl)glycerol 3-phosphate <=> 3-(Imidazol-4-yl)-2-oxopropyl phosphate + H2O (R03457, EC 4.2.1.19). Catalysed by imidazoleglycerol-phosphate dehydratase: hisB (LCN94_06150).
(7) 3-(Imidazol-4-yl)-2-oxopropyl phosphate <=> L-Histidinol phosphate. L-Histidinol phosphate + 2-Oxoglutarate <=> 3-(Imidazol-4-yl)-2-oxopropyl phosphate + L-Glutamate (R03243, EC 2.6.1.9). Catalysed by histidinol-phosphate aminotransferase: hisC (LCN94_02030).
(8) L-Histidinol phosphate <=> L-Histidinol. Reaction R03013.
(9) L-Histidinol <=> L-Histidinal. L-Histidinol + NAD+ <=> L-Histidinal + NADH + H+ (R03012, EC 1.1.1.23). Catalysed by histidinol dehydrogenase: hisD (LCN94_06155).
(10) L-Histidinal <=> L-Histidine. L-Histidinal + H2O + NAD+ <=> L-Histidine + NADH + H+ (R01163, EC 1.1.1.23). Catalysed by histidinol dehydrogenase: hisD.

[Tryptophan biosynthesis, chorismate => tryptophan (module M00023, complete in this genome)]
(1) Chorismate <=> Anthranilate. Chorismate + Ammonia <=> Anthranilate + Pyruvate + H2O (R00985, EC 4.1.3.27). Catalysed by anthranilate synthase component I: trpE (LCN94_09810). Alternatively: Chorismate + L-Glutamine <=> Anthranilate + Pyruvate + L-Glutamate (R00986, EC 4.1.3.27). Catalysed by anthranilate synthase component I: trpE.
(2) Anthranilate <=> N-(5-Phospho-D-ribosyl)anthranilate. Reaction R01073.
(3) N-(5-Phospho-D-ribosyl)anthranilate <=> 1-(2-Carboxyphenylamino)-1-deoxy-D-ribulose 5-phosphate. Reaction R03509.
(4) 1-(2-Carboxyphenylamino)-1-deoxy-D-ribulose 5-phosphate <=> Indoleglycerol phosphate. 1-(2-Carboxyphenylamino)-1-deoxy-D-ribulose 5-phosphate <=> Indoleglycerol phosphate + CO2 + H2O (R03508, EC 4.1.1.48). Catalysed by indole-3-glycerol phosphate synthase: trpC (LCN94_09795).
(5) Indoleglycerol phosphate <=> L-Tryptophan. L-Serine + Indoleglycerol phosphate <=> L-Tryptophan + D-Glyceraldehyde 3-phosphate + H2O (R02722, EC 4.2.1.20). Catalysed by tryptophan synthase alpha chain: trpA (LCN94_09785).

[Leucine biosynthesis, 2-oxoisovalerate => 2-oxoisocaproate (module M00432, complete in this genome)]
(1) 3-Methyl-2-oxobutanoic acid + Acetyl-CoA <=> alpha-Isopropylmalate. alpha-Isopropylmalate + CoA <=> Acetyl-CoA + 3-Methyl-2-oxobutanoic acid + H2O (R01213, EC 2.3.3.13). Catalysed by 2-isopropylmalate synthase: leuA (LCN94_10555).
(2) alpha-Isopropylmalate <=> (2R,3S)-3-Isopropylmalate. alpha-Isopropylmalate <=> 2-Isopropylmaleate + H2O (R03968, EC 4.2.1.33). Catalysed by 3-isopropylmalate/(R)-2-methylmalate dehydratase large subunit: leuC (LCN94_01970); 3-isopropylmalate/(R)-2-methylmalate dehydratase small subunit: leuD (LCN94_01975). Then: (2R,3S)-3-Isopropylmalate <=> 2-Isopropylmaleate + H2O (R04001, EC 4.2.1.33). Catalysed by 3-isopropylmalate/(R)-2-methylmalate dehydratase large subunit: leuC; 3-isopropylmalate/(R)-2-methylmalate dehydratase small subunit: leuD.
(3) (2R,3S)-3-Isopropylmalate => 4-Methyl-2-oxopentanoate. (2R,3S)-3-Isopropylmalate + NAD+ <=> (2S)-2-Isopropyl-3-oxosuccinate + NADH + H+ (R04426, EC 1.1.1.85). Catalysed by 3-isopropylmalate dehydrogenase: leuB (LCN94_04280). Then: 4-Methyl-2-oxopentanoate + CO2 <=> (2S)-2-Isopropyl-3-oxosuccinate (R01652). Non-enzymatic.

[Heme biosynthesis, plants and bacteria, glutamate => heme (module M00121, partly present)]
(1) L-Glutamate <=> L-Glutamyl-tRNA(Glu). tRNA(Glu) + L-Glutamate + ATP <=> L-Glutamyl-tRNA(Glu) + Diphosphate + AMP (R05578, EC 6.1.1.17). Catalysed by glutamyl-tRNA synthetase: gltX (LCN94_00500).
(2) L-Glutamyl-tRNA(Glu) <=> (S)-4-Amino-5-oxopentanoate. L-Glutamyl-tRNA(Glu) + NADPH + H+ <=> (S)-4-Amino-5-oxopentanoate + tRNA(Glu) + NADP+ (R04109, EC 1.2.1.70). Catalysed by glutamyl-tRNA reductase: hemA (LCN94_02830).
(3) (S)-4-Amino-5-oxopentanoate <=> 5-Aminolevulinate. 5-Aminolevulinate <=> (S)-4-Amino-5-oxopentanoate (R02272, EC 5.4.3.8). Catalysed by glutamate-1-semialdehyde 2,1-aminomutase: hemL (LCN94_02855).
(4) 5-Aminolevulinate <=> Porphobilinogen. 2 5-Aminolevulinate <=> Porphobilinogen + 2 H2O (R00036, EC 4.2.1.24). Catalysed by porphobilinogen synthase: hemB (LCN94_02850).
(5) Porphobilinogen <=> Hydroxymethylbilane. 4 Porphobilinogen + H2O <=> Hydroxymethylbilane + 4 Ammonia (R00084, EC 2.5.1.61). Catalysed by hydroxymethylbilane synthase: hemC (LCN94_02840).
(6) Hydroxymethylbilane <=> Uroporphyrinogen III. Hydroxymethylbilane <=> Uroporphyrinogen III + H2O (R03165, EC 4.2.1.75). Catalysed by uroporphyrinogen III methyltransferase / synthase: cobA (LCN94_02845).
(7) Uroporphyrinogen III <=> Coproporphyrinogen III. Reaction R03197.
(8) Coproporphyrinogen III <=> Protoporphyrinogen IX. Reaction R03220 or R06895.
(9) Protoporphyrinogen IX => Protoporphyrin. Reaction R03222 or R09489 or R12605.
(10) Protoporphyrin <=> Heme. Reaction R00310.

[Lysine biosynthesis, DAP aminotransferase pathway, aspartate => lysine (module M00527, partly present)]
(1) L-Aspartate <=> 4-Phospho-L-aspartate. Reaction R00480.
(2) 4-Phospho-L-aspartate <=> L-Aspartate 4-semialdehyde. L-Aspartate 4-semialdehyde + Orthophosphate + NADP+ <=> 4-Phospho-L-aspartate + NADPH + H+ (R02291, EC 1.2.1.11). Catalysed by aspartate-semialdehyde dehydrogenase: asd (LCN94_07925).
(3) L-Aspartate 4-semialdehyde <=> (2S,4S)-4-Hydroxy-2,3,4,5-tetrahydrodipicolinate. L-Aspartate 4-semialdehyde + Pyruvate <=> (2S,4S)-4-Hydroxy-2,3,4,5-tetrahydrodipicolinate + H2O (R10147, EC 4.3.3.7). Catalysed by 4-hydroxy-tetrahydrodipicolinate synthase: dapA (LCN94_07920).
(4) (2S,4S)-4-Hydroxy-2,3,4,5-tetrahydrodipicolinate <=> 2,3,4,5-Tetrahydrodipicolinate. 2,3,4,5-Tetrahydrodipicolinate + NAD+ + H2O <=> (2S,4S)-4-Hydroxy-2,3,4,5-tetrahydrodipicolinate + NADH + H+ (R04198, EC 1.17.1.8). Catalysed by 4-hydroxy-tetrahydrodipicolinate reductase: dapB (LCN94_07915). Alternatively: 2,3,4,5-Tetrahydrodipicolinate + NADP+ + H2O <=> (2S,4S)-4-Hydroxy-2,3,4,5-tetrahydrodipicolinate + NADPH + H+ (R04199, EC 1.17.1.8). Catalysed by 4-hydroxy-tetrahydrodipicolinate reductase: dapB.
(5) 2,3,4,5-Tetrahydrodipicolinate <=> LL-2,6-Diaminoheptanedioate. Reaction R07613.
(6) LL-2,6-Diaminoheptanedioate <=> meso-2,6-Diaminoheptanedioate. Reaction R02735.
(7) meso-2,6-Diaminoheptanedioate <=> L-Lysine. meso-2,6-Diaminoheptanedioate <=> L-Lysine + CO2 (R00451, EC 4.1.1.20). Catalysed by diaminopimelate decarboxylase: lysA (LCN94_05400).

[Shikimate pathway, phosphoenolpyruvate + erythrose-4P => chorismate (module M00022, partly present)]
(1) Phosphoenolpyruvate + D-Erythrose 4-phosphate <=> 2-Dehydro-3-deoxy-D-arabino-heptonate 7-phosphate. Phosphoenolpyruvate + D-Erythrose 4-phosphate + H2O <=> 2-Dehydro-3-deoxy-D-arabino-heptonate 7-phosphate + Orthophosphate (R01826, EC 2.5.1.54). Catalysed by 3-deoxy-7-phosphoheptulonate synthase: aroF (LCN94_09730).
(2) 2-Dehydro-3-deoxy-D-arabino-heptonate 7-phosphate <=> 3-Dehydroquinate. 2-Dehydro-3-deoxy-D-arabino-heptonate 7-phosphate <=> 3-Dehydroquinate + Orthophosphate (R03083, EC 4.2.3.4). Catalysed by 3-dehydroquinate synthase: aroB (LCN94_09740).
(3) 3-Dehydroquinate <=> 3-Dehydroshikimate. 3-Dehydroquinate <=> 3-Dehydroshikimate + H2O (R03084, EC 4.2.1.10). Catalysed by 3-dehydroquinate dehydratase II: aroQ (LCN94_05560).
(4) 3-Dehydroshikimate <=> Shikimate. Reaction R02413.
(5) Shikimate <=> Shikimate 3-phosphate. Reaction R02412.
(6) Shikimate 3-phosphate <=> 5-O-(1-Carboxyvinyl)-3-phosphoshikimate. Phosphoenolpyruvate + Shikimate 3-phosphate <=> Orthophosphate + 5-O-(1-Carboxyvinyl)-3-phosphoshikimate (R03460, EC 2.5.1.19). Catalysed by 3-phosphoshikimate 1-carboxyvinyltransferase: aroA (LCN94_09745).
(7) 5-O-(1-Carboxyvinyl)-3-phosphoshikimate <=> Chorismate. 5-O-(1-Carboxyvinyl)-3-phosphoshikimate <=> Chorismate + Orthophosphate (R01714, EC 4.2.3.5). Catalysed by chorismate synthase: aroC (LCN94_09750).

[C5 isoprenoid biosynthesis, non-mevalonate pathway (module M00096, partly present)]
(1) D-Glyceraldehyde 3-phosphate + Pyruvate <=> 1-Deoxy-D-xylulose 5-phosphate. Reaction R05636.
(2) 1-Deoxy-D-xylulose 5-phosphate <=> 2-C-Methyl-D-erythritol 4-phosphate. Reaction R05688.
(3) 2-C-Methyl-D-erythritol 4-phosphate <=> 4-(Cytidine 5'-diphospho)-2-C-methyl-D-erythritol. 2-C-Methyl-D-erythritol 4-phosphate + CTP <=> 4-(Cytidine 5'-diphospho)-2-C-methyl-D-erythritol + Diphosphate (R05633, EC 2.7.7.60). Catalysed by 2-C-methyl-D-erythritol 4-phosphate cytidylyltransferase: ispD (LCN94_06250).
(4) 4-(Cytidine 5'-diphospho)-2-C-methyl-D-erythritol <=> 2-Phospho-4-(cytidine 5'-diphospho)-2-C-methyl-D-erythritol. 4-(Cytidine 5'-diphospho)-2-C-methyl-D-erythritol + ATP <=> 2-Phospho-4-(cytidine 5'-diphospho)-2-C-methyl-D-erythritol + ADP (R05634, EC 2.7.1.148). Catalysed by 4-diphosphocytidyl-2-C-methyl-D-erythritol kinase: ispE (LCN94_08045).
(5) 2-Phospho-4-(cytidine 5'-diphospho)-2-C-methyl-D-erythritol <=> 2-C-Methyl-D-erythritol 2,4-cyclodiphosphate. 2-Phospho-4-(cytidine 5'-diphospho)-2-C-methyl-D-erythritol <=> 2-C-Methyl-D-erythritol 2,4-cyclodiphosphate + CMP (R05637, EC 4.6.1.12). Catalysed by 2-C-methyl-D-erythritol 2,4-cyclodiphosphate synthase: ispF (LCN94_06245).
(6) 2-C-Methyl-D-erythritol 2,4-cyclodiphosphate <=> 1-Hydroxy-2-methyl-2-butenyl 4-diphosphate. 2-C-Methyl-D-erythritol 2,4-cyclodiphosphate + 2 Reduced ferredoxin <=> 1-Hydroxy-2-methyl-2-butenyl 4-diphosphate + H2O + 2 Oxidized ferredoxin (R08689, EC 1.17.7.1). Catalysed by (E)-4-hydroxy-3-methylbut-2-enyl-diphosphate synthase: ispG (LCN94_06180). Alternatively: 1-Hydroxy-2-methyl-2-butenyl 4-diphosphate + H2O + Oxidized flavodoxin <=> 2-C-Methyl-D-erythritol 2,4-cyclodiphosphate + Reduced flavodoxin (R10859, EC 1.17.7.3). Catalysed by (E)-4-hydroxy-3-methylbut-2-enyl-diphosphate synthase: ispG.
(7) 1-Hydroxy-2-methyl-2-butenyl 4-diphosphate <=> Isopentenyl diphosphate. Reaction R05884.
(8) Isopentenyl diphosphate <=> Dimethylallyl diphosphate. Reaction R01123.

[C10-C20 isoprenoid biosynthesis, bacteria (module M00364, partly present)]
(1) Dimethylallyl diphosphate + Isopentenyl diphosphate <=> Geranyl diphosphate. Dimethylallyl diphosphate + Isopentenyl diphosphate <=> Diphosphate + Geranyl diphosphate (R01658, EC 2.5.1.1). Catalysed by geranylgeranyl diphosphate synthase, type II: LCN94_04065.
(2) Geranyl diphosphate + Isopentenyl diphosphate <=> trans,trans-Farnesyl diphosphate. Geranyl diphosphate + Isopentenyl diphosphate <=> Diphosphate + trans,trans-Farnesyl diphosphate (R02003, EC 2.5.1.10). Catalysed by geranylgeranyl diphosphate synthase, type II: LCN94_04065.
(3) trans,trans-Farnesyl diphosphate + Isopentenyl diphosphate <=> Geranylgeranyl diphosphate. trans,trans-Farnesyl diphosphate + Isopentenyl diphosphate <=> Diphosphate + Geranylgeranyl diphosphate (R02061, EC 2.5.1.29). Catalysed by geranylgeranyl diphosphate synthase, type II: LCN94_04065.

[Pantothenate biosynthesis, valine/L-aspartate => pantothenate (module M00119, partly present)]
(1) L-Valine <=> 3-Methyl-2-oxobutanoic acid. Reaction R01214 (LCN94_03070), as in step 5 of module M00019.
(2) 3-Methyl-2-oxobutanoic acid <=> 2-Dehydropantoate. 5,10-Methylenetetrahydrofolate + 3-Methyl-2-oxobutanoic acid + H2O <=> Tetrahydrofolate + 2-Dehydropantoate (R01226, EC 2.1.2.11). Catalysed by 3-methyl-2-oxobutanoate hydroxymethyltransferase: panB (LCN94_00780).
(3) 2-Dehydropantoate <=> (R)-Pantoate. Reaction R02472.
(4) New starting compound: L-Aspartate <=> beta-Alanine. Reaction R00489.
(5) (R)-Pantoate + beta-Alanine <=> Pantothenate. ATP + (R)-Pantoate + beta-Alanine <=> AMP + Diphosphate + Pantothenate (R02473, EC 6.3.2.1). Catalysed by pantoate--beta-alanine ligase: panC (LCN94_00785).

[Further reactions]
* 2-Phosphoglycolate <=> Glycolate. 2-Phosphoglycolate + H2O <=> Glycolate + Orthophosphate (R01334, EC 3.1.3.18). Catalysed by phosphoglycolate phosphatase: LCN94_06660, LCN94_09615.
* Glycine <=> L-Serine. 5,10-Methylenetetrahydrofolate + Glycine + H2O <=> Tetrahydrofolate + L-Serine (R00945, EC 2.1.2.1). Catalysed by glycine hydroxymethyltransferase: LCN94_03560.
* Hydroxypyruvate <=> D-Glycerate. D-Glycerate + NAD+ <=> Hydroxypyruvate + NADH + H+ (R01388, EC 1.1.1.29). Catalysed by glycerate dehydrogenase: LCN94_09665.
* Uroporphyrinogen III <=> Precorrin 2. 2 S-Adenosyl-L-methionine + Uroporphyrinogen III <=> 2 S-Adenosyl-L-homocysteine + Precorrin 2 (R03194, EC 2.1.1.107). Catalysed by uroporphyrinogen III methyltransferase / synthase: cobA.
* Anthraniloyl-CoA <=> 2-Methylquinolin-4-ol. Anthraniloyl-CoA + 2 Malonyl-CoA <=> 2-Methylquinolin-4-ol + 3 CO2 + 3 CoA (R12049, EC 2.3.1.-). Catalysed by acyl carrier protein: acpP (LCN94_09715).
* Indoleglycerol phosphate <=> Indole. Indoleglycerol phosphate <=> Indole + D-Glyceraldehyde 3-phosphate (R02340, EC 4.2.1.20). Catalysed by tryptophan synthase alpha chain: trpA.
* L-Methionine <=> S-Adenosyl-L-methionine. Orthophosphate + Diphosphate + S-Adenosyl-L-methionine <=> ATP + L-Methionine + H2O (R00177, EC 2.5.1.6). Catalysed by S-adenosylmethionine synthetase: metK (LCN94_04315), metK (LCN94_05850).
* Acetyl-CoA + Oxaloacetate <=> Citrate. Citrate + CoA <=> Acetyl-CoA + H2O + Oxaloacetate (R00351, EC 2.3.3.5). Catalysed by 2-methylcitrate synthase: LCN94_09000.
* ADP-glucose <=> Amylose. ADP-glucose + Amylose <=> ADP + Amylose (R02421, EC 2.4.1.21). Catalysed by starch synthase: glgA (LCN94_02125).
* Amylose <=> Starch (R02110, EC 2.4.1.18). Catalysed by 1,4-alpha-glucan branching enzyme: glgB (LCN94_01765), glgB (LCN94_02140).
* L-Glutamine <=> Carbamoyl phosphate. 2 ATP + L-Glutamine + HCO3- + H2O <=> 2 ADP + Orthophosphate + L-Glutamate + Carbamoyl phosphate (R00575, EC 6.3.5.5). Catalysed by carbamoyl-phosphate synthase large subunit: carB (LCN94_04495).
* Carbamoyl phosphate <=> L-Citrulline. Carbamoyl phosphate + L-Ornithine <=> Orthophosphate + L-Citrulline (R01398, EC 2.1.3.3). Catalysed by ornithine carbamoyltransferase: argF (LCN94_11270).
* N-(L-Arginino)succinate <=> L-Arginine. N-(L-Arginino)succinate <=> Fumarate + L-Arginine (R01086, EC 4.3.2.1). Catalysed by argininosuccinate lyase: argH (LCN94_11240).
* O-Phospho-L-homoserine <=> L-Threonine. O-Phospho-L-homoserine + H2O <=> L-Threonine + Orthophosphate (R01466, EC 4.2.3.1). Catalysed by threonine synthase: thrC (LCN94_05435).
* dTDP-4-oxo-6-deoxy-D-glucose <=> dTDP-4-dehydro-beta-L-rhamnose (R06514, EC 5.1.3.13). Catalysed by dTDP-4-dehydrorhamnose 3,5-epimerase: rfbC (LCN94_00585).
* Phenylpyruvate <=> L-Phenylalanine. L-Phenylalanine + 2-Oxoglutarate <=> Phenylpyruvate + L-Glutamate (R00694, EC 2.6.1.9). Catalysed by histidinol-phosphate aminotransferase: hisC.
* O-Acetyl-L-serine + Hydrogen sulfide <=> L-Cysteine. O-Acetyl-L-serine + Hydrogen sulfide <=> L-Cysteine + Acetate (R00897, EC 2.5.1.47). Catalysed by cysteine synthase: cysK (LCN94_09020).
* Acyl-carrier protein + Malonyl-CoA <=> Malonyl-[acyl-carrier protein]. Malonyl-CoA + Acyl-carrier protein <=> CoA + Malonyl-[acyl-carrier protein] (R01626, EC 2.3.1.39). Catalysed by [acyl-carrier-protein] S-malonyltransferase: fabD (LCN94_10635).
* Acetyl-CoA <=> Malonyl-CoA. ATP + Acetyl-CoA + HCO3- <=> ADP + Orthophosphate + Malonyl-CoA (R00742, EC 6.4.1.2). Catalysed by acetyl-CoA carboxylase, biotin carboxylase subunit: accC (LCN94_10610); acetyl-CoA carboxylase carboxyl transferase subunit beta: accD (LCN94_10605); acetyl-CoA carboxylase biotin carboxyl carrier protein: accB (LCN94_10620).
* Malonyl-CoA <=> Dodecanoyl-[acyl-carrier protein]. Malonyl-CoA + Acetyl-CoA <=> Dodecanoyl-[acyl-carrier protein] (R11671). Catalysed by 3-oxoacyl-[acyl-carrier protein] reductase: fabG (LCN94_10630); [acyl-carrier-protein] S-malonyltransferase: fabD.
* Oxaloacetate <=> Phosphoenolpyruvate. ATP + Oxaloacetate <=> ADP + Phosphoenolpyruvate + CO2 (R00341, EC 4.1.1.49). Catalysed by phosphoenolpyruvate carboxykinase (ATP): pckA (LCN94_07075).
* Pyruvate <=> Phosphoenolpyruvate. ATP + Pyruvate <=> ADP + Phosphoenolpyruvate (R00200, EC 2.7.1.40). Catalysed by pyruvate kinase: pyk (LCN94_08980).
* Pyruvate <=> Acetyl-CoA. 2 Reduced ferredoxin + Acetyl-CoA + CO2 + 2 H+ <=> 2 Oxidized ferredoxin + Pyruvate + CoA (R01196, EC 1.2.7.1). Catalysed by pyruvate-ferredoxin/flavodoxin oxidoreductase: nifJ (LCN94_00675).
* L-Tyrosine <=> 3-(4-Hydroxyphenyl)pyruvate. L-Tyrosine + 2-Oxoglutarate <=> 3-(4-Hydroxyphenyl)pyruvate + L-Glutamate (R00734, EC 2.6.1.9). Catalysed by histidinol-phosphate aminotransferase: hisC.
* Dimethylallyl diphosphate <=> tRNA containing 6-isopentenyladenosine. Dimethylallyl diphosphate + tRNA adenine <=> Diphosphate + tRNA containing 6-isopentenyladenosine (R01122, EC 2.5.1.75). Catalysed by tRNA dimethylallyltransferase: miaA (LCN94_05515).
* L-Glutamate <=> 2-Oxoglutarate. 2 L-Glutamate + NADP+ <=> L-Glutamine + 2-Oxoglutarate + NADPH + H+ (R00114, EC 1.4.1.13). Catalysed by glutamate synthase (NADPH) large chain: gltB (LCN94_07695).
* L-Glutamate <=> L-Glutamyl 5-phosphate. ATP + L-Glutamate <=> ADP + L-Glutamyl 5-phosphate (R00239, EC 2.7.2.11). Catalysed by glutamate 5-kinase: proB (LCN94_11510).
* L-Glutamate <=> N-Acetyl-L-glutamate. Acetyl-CoA + L-Glutamate <=> CoA + N-Acetyl-L-glutamate (R00259, EC 2.3.1.1). Catalysed by glutamate N-acetyltransferase / amino-acid N-acetyltransferase: argJ (LCN94_11250).
* N-Acetyl-L-glutamate <=> N-Acetyl-L-glutamate 5-phosphate. ATP + N-Acetyl-L-glutamate <=> ADP + N-Acetyl-L-glutamate 5-phosphate (R02649, EC 2.7.2.8). Catalysed by acetylglutamate kinase: argB (LCN94_11255).
* 3-Phospho-D-glycerate <=> 3-Phosphonooxypyruvate. 3-Phospho-D-glycerate + NAD+ <=> 3-Phosphonooxypyruvate + NADH + H+ (R01513, EC 1.1.1.95). Catalysed by D-3-phosphoglycerate dehydrogenase / 2-oxoglutarate reductase: LCN94_08680.
* L-Serine <=> Pyruvate. L-Serine <=> Pyruvate + Ammonia (R00220, EC 4.3.1.19). Catalysed by threonine dehydratase: ilvA (LCN94_05355).
* O-Phospho-L-serine <=> 3-Phosphonooxypyruvate. O-Phospho-L-serine + 2-Oxoglutarate <=> 3-Phosphonooxypyruvate + L-Glutamate (R04173, EC 2.6.1.52). Catalysed by phosphoserine aminotransferase: serC (LCN94_08685).
* 2-(2'-Methylthio)ethylmalic acid <=> 3-(2'-Methylthio)ethylmalic acid (R08620, EC 4.2.1.170). Catalysed by 3-isopropylmalate/(R)-2-methylmalate dehydratase large subunit: leuC.
* 2-Oxo-5-methylthiopentanoic acid <=> Homomethionine. 2-Oxo-5-methylthiopentanoic acid + L-Amino acid <=> Homomethionine + 2-Oxo acid (R08622, EC 2.6.1.-). Catalysed by branched-chain amino acid aminotransferase: LCN94_03070.
* L-Homocysteine <=> L-Methionine. 5-Methyltetrahydropteroyltri-L-glutamate + L-Homocysteine <=> Tetrahydropteroyltri-L-glutamate + L-Methionine (R04405, EC 2.1.1.14). Catalysed by 5-methyltetrahydropteroyltriglutamate--homocysteine methyltransferase: metE (LCN94_08035).
* 2-Phospho-D-glycerate <=> Phosphoenolpyruvate. 2-Phospho-D-glycerate <=> Phosphoenolpyruvate + H2O (R00658, EC 4.2.1.11). Catalysed by enolase 1/2/3: eno (LCN94_03055), eno (LCN94_07715).
* 2-Phospho-D-glycerate <=> 3-Phospho-D-glycerate (R01518, EC 5.4.2.12). Catalysed by 2,3-bisphosphoglycerate-independent phosphoglycerate mutase: gpmI (LCN94_02105).
* Ammonia <=> L-Glutamine. L-Glutamine + H2O <=> L-Glutamate + Ammonia (R00256, EC 6.3.5.5). Catalysed by carbamoyl-phosphate synthase large subunit: carB.
* L-Proline <=> (S)-1-Pyrroline-5-carboxylate. L-Proline + NAD+ <=> (S)-1-Pyrroline-5-carboxylate + NADH + H+ (R01248, EC 1.5.1.2). Catalysed by pyrroline-5-carboxylate reductase: proC (LCN94_06820).
* L-Proline <=> (S)-1-Pyrroline-5-carboxylate. L-Proline + NADP+ <=> (S)-1-Pyrroline-5-carboxylate + NADPH + H+ (R01251, EC 1.5.1.2). Catalysed by pyrroline-5-carboxylate reductase: proC.
* N-Acetyl-L-glutamate 5-semialdehyde <=> N-Acetyl-L-glutamate 5-phosphate. N-Acetyl-L-glutamate 5-semialdehyde + Orthophosphate + NADP+ <=> N-Acetyl-L-glutamate 5-phosphate + NADPH + H+ (R03443, EC 1.2.1.38). Catalysed by N-acetyl-gamma-glutamyl-phosphate reductase: argC (LCN94_11245).
* S-Adenosylmethioninamine + Putrescine <=> Spermidine. S-Adenosylmethioninamine + Putrescine <=> 5'-Methylthioadenosine + Spermidine (R01920, EC 2.5.1.16). Catalysed by spermidine synthase: speE (LCN94_05240).
* sn-Glycerol 3-phosphate <=> 1-Acyl-sn-glycerol 3-phosphate. Acyl phosphate + sn-Glycerol 3-phosphate <=> 1-Acyl-sn-glycerol 3-phosphate + Orthophosphate (R12241, EC 2.3.1.275). Catalysed by acyl phosphate:glycerol-3-phosphate acyltransferase: plsY (LCN94_08530).
* D-Ribulose 5-phosphate <=> D-Xylulose 5-phosphate (R01529, EC 5.1.3.1). Catalysed by ribulose-phosphate 3-epimerase: rpe (LCN94_10970).
* D-Fructose 6-phosphate <=> D-Fructose 1,6-bisphosphate. ATP + D-Fructose 6-phosphate <=> ADP + D-Fructose 1,6-bisphosphate (R00756, EC 2.7.1.11). Catalysed by 6-phosphofructokinase 1: pfkA (LCN94_03805).
* D-Fructose 1,6-bisphosphate <=> Glycerone phosphate + D-Glyceraldehyde 3-phosphate (R01068, EC 4.1.2.13). Catalysed by fructose-bisphosphate aldolase, class II: fba (LCN94_01190).
* D-Glyceraldehyde 3-phosphate <=> Glycerone phosphate (R01015, EC 5.3.1.1). Catalysed by triosephosphate isomerase (TIM): tpiA (LCN94_02100).
* D-Glyceraldehyde 3-phosphate <=> 3-Phospho-D-glyceroyl phosphate. D-Glyceraldehyde 3-phosphate + Orthophosphate + NAD+ <=> 3-Phospho-D-glyceroyl phosphate + NADH + H+ (R01061, EC 1.2.1.12). Catalysed by glyceraldehyde 3-phosphate dehydrogenase (phosphorylating): gap (LCN94_02205).
* D-Ribose 5-phosphate <=> D-Ribulose 5-phosphate (R01056, EC 5.3.1.6). Catalysed by ribose 5-phosphate isomerase B: rpiB (LCN94_06550).
* D-Fructose 6-phosphate <=> D-Fructose 1,6-bisphosphate. D-Fructose 1,6-bisphosphate + H2O <=> D-Fructose 6-phosphate + Orthophosphate (R00762, EC 3.1.3.11). Catalysed by fructose-1,6-bisphosphatase III: LCN94_10290.
* Indole <=> L-Tryptophan. L-Serine + Indole <=> L-Tryptophan + H2O (R00674, EC 4.2.1.20). Catalysed by tryptophan synthase alpha chain: trpA.
* L-Arginine <=> Agmatine. L-Arginine <=> Agmatine + CO2 (R00566, EC 4.1.1.19). Catalysed by arginine decarboxylase: LCN94_05235.
* Agmatine <=> N-Carbamoylputrescine. Agmatine + H2O <=> N-Carbamoylputrescine + Ammonia (R01416, EC 3.5.3.12). Catalysed by agmatine deiminase: aguA (LCN94_05255).
* N1-[(S)-3-amino-3-carboxypropyl]agmatine <=> N1-(3-Aminopropyl)agmatine. N1-[(S)-3-amino-3-carboxypropyl]agmatine <=> N1-(3-Aminopropyl)agmatine + CO2 (R13284, EC 4.1.1.127). Catalysed by carboxyaminopropylagmatine decarboxylase: nspC (LCN94_05250).
* Isocitrate <=> Oxalosuccinate. Isocitrate + NADP+ <=> Oxalosuccinate + NADPH + H+ (R01899, EC 1.1.1.42). Catalysed by isocitrate dehydrogenase: LCN94_07280.
* Oxalosuccinate <=> 2-Oxoglutarate. Oxalosuccinate <=> 2-Oxoglutarate + CO2 (R00268, EC 1.1.1.42). Catalysed by isocitrate dehydrogenase: LCN94_07280.
* (S)-Malate <=> Fumarate. (S)-Malate <=> Fumarate + H2O (R01082, EC 4.2.1.2). Catalysed by fumarate hydratase subunit alpha: LCN94_11595.
* alpha-D-Glucose 6-phosphate <=> beta-D-Glucose 6-phosphate (R02739, EC 5.3.1.9). Catalysed by glucose-6-phosphate isomerase: LCN94_06230.
* alpha-D-Glucose 6-phosphate <=> beta-D-Fructose 6-phosphate (R02740, EC 5.3.1.9). Catalysed by glucose-6-phosphate isomerase: LCN94_06230.
* alpha-D-Glucose 6-phosphate <=> D-Fructose 6-phosphate (R13199, EC 5.3.1.9). Catalysed by glucose-6-phosphate isomerase: LCN94_06230.
* D-Glucose 6-phosphate <=> D-Fructose 6-phosphate (R00771, EC 5.3.1.9). Catalysed by glucose-6-phosphate isomerase: LCN94_06230.
* Starch <=> D-Glucose 1-phosphate. Starch + Orthophosphate <=> Amylose + D-Glucose 1-phosphate (R02111, EC 2.4.1.1). Catalysed by 4-alpha-glucanotransferase: malQ (LCN94_11565); pullulanase: pulA (LCN94_02520), pulA (LCN94_07705), pulA (LCN94_07710).
* Starch <=> Maltose + Dextrin. Starch <=> Dextrin + Maltose (R02112, EC 3.2.1.1). Catalysed by alpha-amylase: LCN94_10585.
* Maltodextrin <=> Maltose. Maltodextrin + H2O <=> Maltose (R11262, EC 3.2.1.1). Catalysed by alpha-amylase: LCN94_10585.
* L-Homoserine <=> O-Succinyl-L-homoserine. Succinyl-CoA + L-Homoserine <=> CoA + O-Succinyl-L-homoserine (R01777, EC 2.3.1.46). Catalysed by homoserine O-succinyltransferase/O-acetyltransferase: metA (LCN94_09700).
* L-Threonine <=> 2-Oxobutanoate. L-Threonine <=> 2-Oxobutanoate + Ammonia (R00996, EC 4.3.1.19). Catalysed by threonine dehydratase: ilvA.
* IMP <=> Xanthosine 5'-phosphate. IMP + NAD+ + H2O <=> Xanthosine 5'-phosphate + NADH + H+ (R01130, EC 1.1.1.205). Catalysed by IMP dehydrogenase: guaB (LCN94_11465).
* Xanthosine 5'-phosphate <=> Xanthine. Xanthosine 5'-phosphate + Diphosphate <=> Xanthine + 5-Phospho-alpha-D-ribose 1-diphosphate (R02142, EC 2.4.2.8). Catalysed by hypoxanthine phosphoribosyltransferase: hpt (LCN94_06355).
* Sulfate <=> Adenylyl sulfate. ATP + Sulfate <=> Diphosphate + Adenylyl sulfate (R00529, EC 2.7.7.4). Catalysed by sulfate adenylyltransferase subunit 2: cysD (LCN94_02915).
* L-Asparagine <=> L-Aspartate. ATP + L-Aspartate + L-Glutamine + H2O <=> AMP + Diphosphate + L-Asparagine + L-Glutamate (R00578, EC 6.3.5.4). Catalysed by asparagine synthase (glutamine-hydrolysing): asnB (LCN94_03080).
* (S)-Lactate <=> Pyruvate. (S)-Lactate + NAD+ <=> Pyruvate + NADH + H+ (R00703, EC 1.1.1.27). Catalysed by L-lactate dehydrogenase: LCN94_09225.
* Ethanol <=> Acetaldehyde. Ethanol + NAD+ <=> Acetaldehyde + NADH + H+ (R00754, EC 1.1.1.1). Catalysed by acetaldehyde dehydrogenase / alcohol dehydrogenase: adhE (LCN94_07030).
* L-Leucine <=> 4-Methyl-2-oxopentanoate. L-Leucine + 2-Oxoglutarate <=> 4-Methyl-2-oxopentanoate + L-Glutamate (R01090, EC 2.6.1.42). Catalysed by branched-chain amino acid aminotransferase: LCN94_03070.
* 5-Phosphoribosylamine <=> 5'-Phosphoribosylglycinamide. ATP + 5-Phosphoribosylamine + Glycine <=> ADP + Orthophosphate + 5'-Phosphoribosylglycinamide (R04144, EC 6.3.4.13). Catalysed by phosphoribosylamine---glycine ligase: purD (LCN94_02460).
* 5'-Phosphoribosylglycinamide <=> 5'-Phosphoribosyl-N-formylglycinamide. 10-Formyltetrahydrofolate + 5'-Phosphoribosylglycinamide <=> Tetrahydrofolate + 5'-Phosphoribosyl-N-formylglycinamide (R04325, EC 2.1.2.2). Catalysed by phosphoribosylglycinamide formyltransferase 1: purN (LCN94_02445).
* 2-(Formamido)-N1-(5'-phosphoribosyl)acetamidine <=> Aminoimidazole ribotide. ATP + 2-(Formamido)-N1-(5'-phosphoribosyl)acetamidine <=> ADP + Orthophosphate + Aminoimidazole ribotide (R04208, EC 6.3.3.1). Catalysed by phosphoribosylformylglycinamidine cyclo-ligase: purM (LCN94_02440).
* 5-Carboxyamino-1-(5-phospho-D-ribosyl)imidazole <=> 1-(5-Phospho-D-ribosyl)-5-amino-4-imidazolecarboxylate (R07405, EC 5.4.99.18). Catalysed by 5-(carboxyamino)imidazole ribonucleotide mutase: purE (LCN94_02430).
* 1-(5'-Phosphoribosyl)-5-amino-4-(N-succinocarboxamide)-imidazole <=> 1-(5'-Phosphoribosyl)-5-amino-4-imidazolecarboxamide. 1-(5'-Phosphoribosyl)-5-amino-4-(N-succinocarboxamide)-imidazole <=> Fumarate + 1-(5'-Phosphoribosyl)-5-amino-4-imidazolecarboxamide (R04559, EC 4.3.2.2). Catalysed by adenylosuccinate lyase: purB (LCN94_07150).
* UDP-glucose <=> D-Glucose 1-phosphate. UTP + D-Glucose 1-phosphate <=> Diphosphate + UDP-glucose (R00289, EC 2.7.7.9). Catalysed by UTP--glucose-1-phosphate uridylyltransferase: galU (LCN94_06695).
* Sucrose <=> D-Fructose. Sucrose + H2O <=> D-Fructose + D-Glucose (R00801, EC 3.2.1.20). Catalysed by alpha-glucosidase: LCN94_11065.

[Other genes on the map]
* ppdK (LCN94_10835): pyruvate, orthophosphate dikinase [K01006; EC 2.7.9.1]
* plsX (LCN94_05620): phosphate acyltransferase [K03621; EC 2.3.1.274]
* aguB (LCN94_05260): N-carbamoylputrescine amidase [K12251; EC 3.5.1.53]

[Modules complete in this genome]
* Valine/isoleucine biosynthesis, pyruvate => valine / 2-oxobutanoate => isoleucine (M00019)
* Cysteine biosynthesis, serine => cysteine (M00021)
* Tryptophan biosynthesis, chorismate => tryptophan (M00023)
* Histidine biosynthesis, PRPP => histidine (M00026)
* Leucine biosynthesis, 2-oxoisovalerate => 2-oxoisocaproate (M00432)
